AGORA2 Escherichia coli O157 H7 str TW14588: Glyoxylate and dicarboxylate metabolism
Organism: Escherichia coli O157 H7 str TW14588
13 reactions and 20 genes.

- Formate + NAD+ → CO2 + NADH in the cytosol. Formate Dehydrogenase (EC 1.2.1.2), encoded by ESCCO14588_RS04575 or ESCCO14588_RS28655 or ESCCO14588_RS04570 or ESCCO14588_RS04695 or (ESCCO14588_RS17955 or ESCCO14588_RS17950) or ESCCO14588_RS17940 or ESCCO14588_RS17945 or ESCCO14588_RS17960.
- glycolaldehyde + H2O + NAD+ ⇌ glycolate + 2 H+ + NADH in the cytosol. Glycolaldehyde dehydrogenase (EC 1.2.1.21), encoded by ESCCO14588_RS04300.
- CoA + H+ + L-malate ⇌ Acetyl-CoA + glyoxylate + H2O in the cytosol. Glyoxylate synthase, reversible (EC 2.3.3.9), encoded by 502346.5.1661_44.peg.
- 2 glyoxylate + H+ → 2-Hydroxy-3-oxopropanoate + CO2 in the cytosol. glyoxalate carboligase (EC 4.1.1.47), encoded by ESCCO14588_RS23400.
- 3-hydroxypyruvate ⇌ 2-Hydroxy-3-oxopropanoate in the cytosol. hydroxypyruvate isomerase (EC 5.3.1.22), encoded by ESCCO14588_RS23405.
- 2-Hydroxy-3-oxopropanoate + H+ + NADH → D-glycerate + NAD+ in the cytosol. tartronate semialdehyde reductase irreversible, encoded by ESCCO14588_RS13810 or ESCCO14588_RS23410.
- 2-Hydroxy-3-oxopropanoate + H+ + NADPH ⇌ D-glycerate + NADP+ in the cytosol. tartronate semialdehyde reductase, NADP (EC 1.1.1.60), encoded by ESCCO14588_RS23410 or ESCCO14588_RS13810.
- H+ + (S)-lactaldehyde + NADH ⇌ (S)-propane-1,2-diol + NAD+ in the cytosol. lacaldehyde reductase (S-propane-1,2-diol forming) (EC 1.1.1.77), encoded by ESCCO14588_RS12155.
- 2-phosphonatoglycolate(3-) + H2O → glycolate + phosphate in the cytosol. Phosphoglycolate Phosphatase (EC 3.1.3.18), encoded by ESCCO14588_RS14955.
- H+ + L-tartrate → CO2 + D-glycerate in the cytosol. (R,R)-tartrate carboxy-lyase (D-glycerate-forming), irreversible, encoded by ESCCO14588_RS06420 and ESCCO14588_RS06420.
- L-tartrate → H2O + Oxaloacetate in the cytosol. L(+)-tartrate dehydratase (EC 4.2.1.32), encoded by ESCCO14588_RS13520 or ESCCO14588_RS13515.
- NAD+ + L-tartrate ⇌ H+ + NADH + Oxaloglycolate in the cytosol. tartrate dehydrogenase (EC 1.1.1.93), encoded by ESCCO14588_RS06420 and ESCCO14588_RS06420.
- NAD+ + meso-Tartrate ⇌ H+ + NADH + Oxaloglycolate in the cytosol. meso-Tartaric acid:NAD+ oxidoreductase (EC 1.1.1.93), encoded by ESCCO14588_RS06420 and ESCCO14588_RS06420.